One subsystem of AGORA2 Streptococcus mutans TCI 177, a genome-scale metabolic model of Streptococcus mutans TCI 177, version 2.01: 5 reactions and 3 genes.

- CMP-N-acetyl-beta-neuraminate(2-) + alpha-N-acetylneuraminosyl-(2->3)-beta-D-galactosyl-(1->4)-beta-D-glucosylceramide(1-) <=> CMP + GD3 + H+ in the cytosol. CMP-N-acetylneuraminate:alpha-N-acetylneuraminyl-2,3-beta-D-galactoside alpha-2,8-N-acetylneuraminyltransferase, encoded by K9C_RS0102585.
- alpha-N-Acetylneuraminyl-2,3-beta-D-galactosyl-R + CMP-N-acetyl-beta-neuraminate(2-) <=> alpha-N-Acetylneuraminyl-2,8-alpha-N-acetylneuraminyl-2,3-beta-D- galactosyl-R + CMP + H+ in the cytosol. CMP-N-acetylneuraminate:alpha-N-acetylneuraminyl-2,3-beta-D-galactoside alpha-2,8-N-acetylneuraminyltransferase, encoded by K9C_RS0102585.
- N-acetylneuraminate + GT1b <=> GQ1 + H2O in the cytosol. Acylneuraminyl hydrolase, encoded by K9C_RS0104365.
- N-acetylneuraminate + D-galactosyl-N-acylsphingosine + H+ <=> N-Acetylneuraminyl-Galactosylceramide + H2O in the cytosol. Acylneuraminyl hydrolase, encoded by K9C_RS0104365.
- D-Fuconate <=> 2-Dehydro-3-deoxy-D-fuconate + H2O in the cytosol. D-Fuconate hydro-lyase, encoded by WP_002267636.1.

Subsystem: N-glycan degradation